One subsystem of KBase model GCF_000092845.1, a genome-scale metabolic model of Brachyspira murdochii DSM 12563: 75 reactions and 7 genes.
The model file names no subsystems; reactions are grouped by the subsystem or pathway that their identifiers have in BiGG, VMH, KEGG or MetaCyc, so a group may be only a fragment of its pathway.

1. Lysophospholipase L1 (2-acylglycerophosphoethanolamine, n-C16:1) (periplasm), EC 3.1.1.5
   H2O + 1-Acyl-sn-glycero-3-phosphoethanolamine hexadec-9-enoyl <=> H+ + Glycerophosphoethanolamine + hexadecenoate  (cytosol)
   Genes: BMUR_RS09115

2. Lysophospholipase L2 (2-acylglycerophosphoethanolamine, n-C12:0), EC 3.1.1.5
   H2O + 2-Acyl-sn-glycero-3-phosphoethanolamine dodecanoyl <=> H+ + Glycerophosphoethanolamine + ddca  (cytosol)
   Genes: BMUR_RS09115

3. Lysophospholipase L1 (2-acylglycerophosphoethanolamine, n-C18:1) (periplasm), EC 3.1.1.5
   H2O + L-2-Lysophosphatidylethanolamine <=> H+ + Glycerophosphoethanolamine + octadecenoate  (cytosol)
   Genes: BMUR_RS09115

4. Lysophospholipase L2 (2-acylglycerophosphoethanolamine, n-C16:0), EC 3.1.1.5
   H2O + 2-Acyl-sn-glycero-3-phosphoethanolamine (n-C16:0) <=> H+ + Palmitate + Glycerophosphoethanolamine  (cytosol)
   Genes: BMUR_RS09115

5. Lysophospholipase L1 (2-acylglycerophosphotidate, n-C16:0) (periplasm), EC 3.1.1.5
   H2O + 1-hexadecanoyl-sn-glycerol 3-phosphate <=> 2 H+ + Glycerol-3-phosphate + Palmitate  (cytosol)
   Genes: BMUR_RS09115

6. Lysophospholipase L2 (2-acylglycerophosphotidate, n-C12:0), EC 3.1.1.5
   H2O + 2-dodecanoyl-sn-glycerol 3-phosphate <=> 2 H+ + Glycerol-3-phosphate + ddca  (cytosol)
   Genes: BMUR_RS09115

7. Lysophospholipase L1 (2-acylglycerophosphotidate, n-C12:0) (periplasm), EC 3.1.1.5
   H2O + 1-dodecanoyl-sn-glycerol 3-phosphate <=> H+ + Glycerol-3-phosphate + ddca  (cytosol)
   Genes: BMUR_RS09115

8. Lysophospholipase L2 (2-acylglycerophosphotidate, n-C18:1), EC 3.1.1.5
   H2O + 2-octadec-11-enoyl-sn-glycerol 3-phosphate <=> 2 H+ + Glycerol-3-phosphate + octadecenoate  (cytosol)
   Genes: BMUR_RS09115

9. Lysophospholipase L1 (2-acylglycerophosphotidate, n-C18:1) (periplasm), EC 3.1.1.5
   H2O + 1-octadec-11-enoyl-sn-glycerol 3-phosphate <=> 2 H+ + Glycerol-3-phosphate + octadecenoate  (cytosol)
   Genes: BMUR_RS09115

10. sn-Glycerol-3-phosphate:NADP+ 2-oxidoreductase, EC 1.1.1.94
   NADP + Glycerol-3-phosphate <=> NADPH + H+ + Glycerone-phosphate  (cytosol)
   Genes: BMUR_RS00420
   KEGG R00844

11. sn-Glycerol-3-phosphate:NAD+ 2-oxidoreductase, EC 1.1.1.8, 1.1.1.94
   NAD + Glycerol-3-phosphate <=> NADH + H+ + Glycerone-phosphate  (cytosol)
   Genes: BMUR_RS00420
   KEGG R00842

12. glycerol-3-phosphate acyltransferase (C18:0), EC 2.3.1.15
   H+ + Glycerol-3-phosphate + Octadecanoyl-ACP => ACP + 1-octadecanoyl-sn-glycerol 3-phosphate  (cytosol)
   Genes: BMUR_RS07130 and BMUR_RS08695

13. Lysophospholipase L1 (2-acylglycerophosphotidate, n-C18:0) (periplasm), EC 3.1.1.5
   H2O + 1-octadecanoyl-sn-glycerol 3-phosphate <=> H+ + Glycerol-3-phosphate + ocdca  (cytosol)
   Genes: BMUR_RS09115

14. Phosphatidylglycerol synthase (n-C16:0), EC 2.7.8.5
   Glycerol-3-phosphate + CDP-1,2-dihexadecanoylglycerol <=> CMP + Phosphatidylglycerophosphate dihexadecanoyl  (cytosol)
   Genes: BMUR_RS14080

15. Phosphatidylglycerol synthase (n-C18:1), EC 2.7.8.5
   Glycerol-3-phosphate + CDP-1,2-dioctadec-11-enoylglycerol <=> CMP + Phosphatidylglycerophosphate dioctadec-11-enoyl  (cytosol)
   Genes: BMUR_RS14080

16. Lysophospholipase L2 (2-acylglycerophosphotidate, n-C18:0), EC 3.1.1.5
   H2O + 2-octadecanoyl-sn-glycerol 3-phosphate <=> 2 H+ + Glycerol-3-phosphate + ocdca  (cytosol)
   Genes: BMUR_RS09115

17. Lysophospholipase L2 (2-acylglycerophosphotidate, n-C16:1), EC 3.1.1.5
   H2O + 2-hexadec-9-enoyl-sn-glycerol 3-phosphate <=> 2 H+ + Glycerol-3-phosphate + hexadecenoate  (cytosol)
   Genes: BMUR_RS09115

18. glycerol-3-phosphate acyltransferase (C12:0), EC 2.3.1.15
   Glycerol-3-phosphate + Dodecanoyl-ACP => ACP + 1-dodecanoyl-sn-glycerol 3-phosphate  (cytosol)
   Genes: BMUR_RS07130 and BMUR_RS08695

19. 1-tetradecanoyl-sn-glycerol 3-phosphate O-acyltransferase (n-C12:0), EC 2.3.1.51
   H+ + Dodecanoyl-ACP + 1-dodecanoyl-sn-glycerol 3-phosphate => ACP + 1,2-didodecanoyl-sn-glycerol 3-phosphate  (cytosol)
   Genes: BMUR_RS13160

20. CDP-diacylglycerol synthetase (n-C12:0), EC 2.7.7.41
   CTP + 1,2-didodecanoyl-sn-glycerol 3-phosphate <=> PPi + H+ + CDP-1,2-didodecanoylglycerol  (cytosol)
   Genes: BMUR_RS12955

21. Phosphatidylglycerol synthase (n-C12:0), EC 2.7.8.5
   Glycerol-3-phosphate + CDP-1,2-didodecanoylglycerol <=> CMP + Phosphatidylglycerophosphate didodecanoyl  (cytosol)
   Genes: BMUR_RS14080

22. Phosphatidylglycerol synthase (n-C18:0), EC 2.7.8.5
   Glycerol-3-phosphate + CDP-1,2-dioctadecanoylglycerol <=> CMP + Phosphatidylglycerophosphate dioctadecanoyl  (cytosol)
   Genes: BMUR_RS14080

23. phosphatidylglycerol phosphate phosphatase (n-C18:0), EC 3.1.3.27
   H2O + Phosphatidylglycerophosphate dioctadecanoyl => Phosphate + H+ + Phosphatidylglycerol dioctadecanoyl  (cytosol)

24. Lysophospholipase L2 (2-acylglycerophosphotidate, n-C16:0), EC 3.1.1.5
   H2O + 2-hexadecanoyl-sn-glycerol 3-phosphate <=> 2 H+ + Glycerol-3-phosphate + Palmitate  (cytosol)
   Genes: BMUR_RS09115

25. glycerol-3-phosphate acyltransferase (C14:0), EC 2.3.1.15
   Glycerol-3-phosphate + Myristoyl-ACP => ACP + 1-tetradecanoyl-sn-glycerol 3-phosphate  (cytosol)
   Genes: BMUR_RS07130 and BMUR_RS08695

26. 1-tetradecanoyl-sn-glycerol 3-phosphate O-acyltransferase (n-C14:0), EC 2.3.1.51
   H+ + Myristoyl-ACP + 1-tetradecanoyl-sn-glycerol 3-phosphate => ACP + 1,2-ditetradecanoyl-sn-glycerol 3-phosphate  (cytosol)
   Genes: BMUR_RS13160

27. CDP-diacylglycerol synthetase (n-C14:0), EC 2.7.7.41
   CTP + 1,2-ditetradecanoyl-sn-glycerol 3-phosphate <=> PPi + H+ + CDP-1,2-ditetradecanoylglycerol  (cytosol)
   Genes: BMUR_RS12955

28. Phosphatidylglycerol synthase (n-C14:0), EC 2.7.8.5
   Glycerol-3-phosphate + CDP-1,2-ditetradecanoylglycerol <=> CMP + Phosphatidylglycerophosphate ditetradecanoyl  (cytosol)
   Genes: BMUR_RS14080

29. Lysophospholipase L1 (2-acylglycerophosphotidate, n-C14:0) (periplasm), EC 3.1.1.5
   H2O + 1-tetradecanoyl-sn-glycerol 3-phosphate <=> H+ + Glycerol-3-phosphate + Myristic acid  (cytosol)
   Genes: BMUR_RS09115

30. glycerol-3-phosphate acyltransferase (C18:1), EC 2.3.1.15
   2 H+ + Glycerol-3-phosphate + Octadecenoyl-ACP => ACP + 1-octadec-11-enoyl-sn-glycerol 3-phosphate  (cytosol)
   Genes: BMUR_RS07130 and BMUR_RS08695

31. 1-octadec-7-enoyl-sn-glycerol 3-phosphate O-acyltransferase (n-C18:1), EC 2.3.1.51
   H+ + Octadecenoyl-ACP + 1-octadec-11-enoyl-sn-glycerol 3-phosphate => ACP + 1,2-dioctadec-11-enoyl-sn-glycerol 3-phosphate  (cytosol)
   Genes: BMUR_RS13160

32. CDP-diacylglycerol synthetase (n-C18:1), EC 2.7.7.41
   CTP + 1,2-dioctadec-11-enoyl-sn-glycerol 3-phosphate <=> PPi + H+ + CDP-1,2-dioctadec-11-enoylglycerol  (cytosol)
   Genes: BMUR_RS12955

33. Phosphatidylglycerol synthase (n-C14:1), EC 2.7.8.5
   Glycerol-3-phosphate + CDP-1,2-ditetradec-7-enoylglycerol <=> CMP + Phosphatidylglycerophosphate ditetradec-7-enoyl  (cytosol)
   Genes: BMUR_RS14080

34. Lysophospholipase L2 (2-acylglycerophosphotidate, n-C14:0), EC 3.1.1.5
   H2O + 2-tetradecanoyl-sn-glycerol 3-phosphate <=> 2 H+ + Glycerol-3-phosphate + Myristic acid  (cytosol)
   Genes: BMUR_RS09115

35. glycerol-3-phosphate acyltransferase (C14:1), EC 2.3.1.15
   2 H+ + Glycerol-3-phosphate + Tetradecenoyl-ACP => ACP + 1-tetradec-7-enoyl-sn-glycerol 3-phosphate  (cytosol)
   Genes: BMUR_RS07130 and BMUR_RS08695

36. Lysophospholipase L1 (2-acylglycerophosphotidate, n-C14:1) (periplasm), EC 3.1.1.5
   H2O + 1-tetradec-7-enoyl-sn-glycerol 3-phosphate => 2 H+ + Glycerol-3-phosphate + tetradecenoate  (cytosol)
   Genes: BMUR_RS09115

37. glycerol-3-phosphate acyltransferase (C16:1), EC 2.3.1.15
   2 H+ + Glycerol-3-phosphate + Hexadecenoyl-ACP => ACP + 1-hexadec-9-enoyl-sn-glycerol 3-phosphate  (cytosol)
   Genes: BMUR_RS07130 and BMUR_RS08695

38. 1-hexadec-7-enoyl-sn-glycerol 3-phosphate O-acyltransferase (n-C16:1), EC 2.3.1.51
   H+ + Hexadecenoyl-ACP + 1-hexadec-9-enoyl-sn-glycerol 3-phosphate => ACP + 1,2-dihexadec-9-enoyl-sn-glycerol 3-phosphate  (cytosol)
   Genes: BMUR_RS13160

39. CDP-diacylglycerol synthetase (n-C16:1), EC 2.7.7.41
   CTP + 1,2-dihexadec-9-enoyl-sn-glycerol 3-phosphate <=> PPi + H+ + CDP-1,2-dihexadec-9-enoylglycerol  (cytosol)
   Genes: BMUR_RS12955

40. Phosphatidylglycerol synthase (n-C16:1), EC 2.7.8.5
   Glycerol-3-phosphate + CDP-1,2-dihexadec-9-enoylglycerol <=> CMP + Phosphatidylglycerophosphate dihexadec-9-enoyl  (cytosol)
   Genes: BMUR_RS14080

41. Lysophospholipase L1 (2-acylglycerophosphotidate, n-C16:1) (periplasm), EC 3.1.1.5
   H2O + 1-hexadec-9-enoyl-sn-glycerol 3-phosphate <=> 2 H+ + Glycerol-3-phosphate + hexadecenoate  (cytosol)
   Genes: BMUR_RS09115

42. glycerol-3-phosphate acyltransferase (C16:0), EC 2.3.1.15
   2 H+ + Glycerol-3-phosphate + Palmitoyl-ACP => ACP + 1-hexadecanoyl-sn-glycerol 3-phosphate  (cytosol)
   Genes: BMUR_RS07130 and BMUR_RS08695

43. 1-hexadecanoyl-sn-glycerol 3-phosphate O-acyltransferase (n-C16:0), EC 2.3.1.51
   H+ + Palmitoyl-ACP + 1-hexadecanoyl-sn-glycerol 3-phosphate => ACP + 1,2-dihexadecanoyl-sn-glycerol 3-phosphate  (cytosol)
   Genes: BMUR_RS13160

44. CDP-diacylglycerol synthetase (n-C16:0), EC 2.7.7.41
   CTP + 1,2-dihexadecanoyl-sn-glycerol 3-phosphate <=> PPi + H+ + CDP-1,2-dihexadecanoylglycerol  (cytosol)
   Genes: BMUR_RS12955

45. sn-Glycero-3-phosphoethanolamine glycerophosphohydrolase, EC 3.1.4.2, 3.1.4.46
   H+ + Glycerol-3-phosphate + Aminoethanol => H2O + Glycerophosphoethanolamine  (cytosol)
   KEGG R01470

46. Lysophospholipase L2 (2-acylglycerophosphoethanolamine, n-C18:1), EC 3.1.1.5
   H2O + 2-Acyl-sn-glycero-3-phosphoethanolamine octadec-11-enoyl <=> H+ + Glycerophosphoethanolamine + octadecenoate  (cytosol)
   Genes: BMUR_RS09115

47. Lysophospholipase L2 (2-acylglycerophosphoethanolamine, n-C14:0), EC 3.1.1.5
   H2O + 2-Acyl-sn-glycero-3-phosphoethanolamine tetradecanoyl <=> H+ + Glycerophosphoethanolamine + Myristic acid  (cytosol)
   Genes: BMUR_RS09115

48. Lysophospholipase L2 (2-acylglycerophosphoethanolamine, n-C18:0), EC 3.1.1.5
   H2O + 2-Acyl-sn-glycero-3-phosphoethanolamine (n-C18:0) <=> H+ + Glycerophosphoethanolamine + ocdca  (cytosol)
   Genes: BMUR_RS09115

49. Lysophospholipase L1 (2-acylglycerophosphoethanolamine, n-C14:0) (periplasm), EC 3.1.1.5
   H2O + 1-Acyl-sn-glycero-3-phosphoethanolamine tetradecanoyl <=> H+ + Glycerophosphoethanolamine + Myristic acid  (cytosol)
   Genes: BMUR_RS09115

50. Lysophospholipase L1 (2-acylglycerophosphoethanolamine, n-C12:0) (periplasm), EC 3.1.1.5
   H2O + 1-Acyl-sn-glycero-3-phosphoethanolamine dodecanoyl <=> H+ + Glycerophosphoethanolamine + ddca  (cytosol)
   Genes: BMUR_RS09115

51. Lysophospholipase L1 (2-acylglycerophosphoethanolamine, n-C16:0) (periplasm), EC 3.1.1.5
   H2O + 1-Acyl-sn-glycero-3-phosphoethanolamine hexadecanoyl <=> H+ + Palmitate + Glycerophosphoethanolamine  (cytosol)
   Genes: BMUR_RS09115

52. Lysophospholipase L1 (2-acylglycerophosphoglycerol, n-C16:0) (periplasm), EC 3.1.1.5
   H2O + 1-Acyl-sn-glycero-3-phosphoglycerol hexadecanoyl <=> H+ + Palmitate + Glycerophosphoglycerol  (cytosol)
   Genes: BMUR_RS09115

53. Lysophospholipase L2 (2-acylglycerophosphoglycerol, n-C16:0), EC 3.1.1.5
   H2O + 2-Acyl-sn-glycero-3-phosphoglycerol hexadecanoyl <=> H+ + Palmitate + Glycerophosphoglycerol  (cytosol)
   Genes: BMUR_RS09115

54. Lysophospholipase L1 (2-acylglycerophosphoglycerol, n-C16:1) (periplasm), EC 3.1.1.5
   H2O + 1-Acyl-sn-glycero-3-phosphoglycerol hexadec-9-enoyl <=> H+ + Glycerophosphoglycerol + hexadecenoate  (cytosol)
   Genes: BMUR_RS09115

55. Lysophospholipase L2 (2-acylglycerophosphoglycerol, n-C12:0), EC 3.1.1.5
   H2O + 2-Acyl-sn-glycero-3-phosphoglycerol dodecanoyl <=> H+ + ddca + Glycerophosphoglycerol  (cytosol)
   Genes: BMUR_RS09115

56. Lysophospholipase L1 (2-acylglycerophosphoglycerol, n-C12:0) (periplasm), EC 3.1.1.5
   H2O + 1-Acyl-sn-glycero-3-phosphoglycerol dodecanoyl <=> H+ + ddca + Glycerophosphoglycerol  (cytosol)
   Genes: BMUR_RS09115

57. Lysophospholipase L1 (2-acylglycerophosphoglycerol, n-C18:0) (periplasm), EC 3.1.1.5
   H2O + 1-Acyl-sn-glycero-3-phosphoglycerol octadecanoyl <=> H+ + ocdca + Glycerophosphoglycerol  (cytosol)
   Genes: BMUR_RS09115

58. Lysophospholipase L2 (2-acylglycerophosphoglycerol, n-C18:0), EC 3.1.1.5
   H2O + 2-Acyl-sn-glycero-3-phosphoglycerol octadecanoyl <=> H+ + ocdca + Glycerophosphoglycerol  (cytosol)
   Genes: BMUR_RS09115

59. Phospholipase A2 (phosphatidylethanolamine, n-C18:0) (periplasm), EC 3.1.1.4
   3 H+ + ocdca + L-2-Lysophosphatidylethanolamine => H2O + phosphatidylethanolamine dioctadecanoyl  (cytosol)

60. Lysophospholipase L1 (2-acylglycerophosphoglycerol, n-C14:1) (periplasm), EC 3.1.1.5
   H2O + 1-Acyl-sn-glycero-3-phosphoglycerol tetradec-7-enoyl <=> H+ + Glycerophosphoglycerol + tetradecenoate  (cytosol)
   Genes: BMUR_RS09115

61. Lysophospholipase L2 (2-acylglycerophosphoglycerol, n-C14:0), EC 3.1.1.5
   H2O + 2-Acyl-sn-glycero-3-phosphoglycerol tetradecanoyl <=> H+ + Glycerophosphoglycerol + Myristic acid  (cytosol)
   Genes: BMUR_RS09115

62. Lysophospholipase L2 (2-acylglycerophosphoglycerol, n-C18:1), EC 3.1.1.5
   H2O + 2-Acyl-sn-glycero-3-phosphoglycerol octadec-11-enoyl <=> H+ + Glycerophosphoglycerol + octadecenoate  (cytosol)
   Genes: BMUR_RS09115

63. Lysophospholipase L1 (2-acylglycerophosphoglycerol, n-C14:0) (periplasm), EC 3.1.1.5
   H2O + 1-Acyl-sn-glycero-3-phosphoglycerol tetradecanoyl <=> H+ + Glycerophosphoglycerol + Myristic acid  (cytosol)
   Genes: BMUR_RS09115

64. Lysophospholipase L1 (2-acylglycerophosphoglycerol, n-C18:1) (periplasm), EC 3.1.1.5
   H2O + 1-Acyl-sn-glycero-3-phosphoglycerol octadec-11-enoyl <=> H+ + Glycerophosphoglycerol + octadecenoate  (cytosol)
   Genes: BMUR_RS09115

65. Lysophospholipase L2 (2-acylglycerophosphoglycerol, n-C16:1), EC 3.1.1.5
   H2O + 2-Acyl-sn-glycero-3-phosphoglycerol hexadec-9-enoyl <=> H+ + Glycerophosphoglycerol + hexadecenoate  (cytosol)
   Genes: BMUR_RS09115

66. Lysophospholipase L2 (2-acylglycerophosphoethanolamine, n-C16:1), EC 3.1.1.5
   H2O + 2-Acyl-sn-glycero-3-phosphoethanolamine hexadec-9-enoyl <=> H+ + Glycerophosphoethanolamine + hexadecenoate  (cytosol)
   Genes: BMUR_RS09115

67. Lysophospholipase L1 (2-acylglycerophosphoethanolamine, n-C14:1) (periplasm), EC 3.1.1.5
   H2O + 1-Acyl-sn-glycero-3-phosphoethanolamine tetradec-7-enoyl <=> H+ + Glycerophosphoethanolamine + tetradecenoate  (cytosol)
   Genes: BMUR_RS09115

68. 1-tetradec-7-enoyl-sn-glycerol 3-phosphate O-acyltransferase (n-C14:1), EC 2.3.1.51
   H+ + Tetradecenoyl-ACP + 1-tetradec-7-enoyl-sn-glycerol 3-phosphate => ACP + 1,2-ditetradec-7-enoyl-sn-glycerol 3-phosphate  (cytosol)
   Genes: BMUR_RS13160

69. CDP-diacylglycerol synthetase (n-C14:1), EC 2.7.7.41
   CTP + 1,2-ditetradec-7-enoyl-sn-glycerol 3-phosphate <=> PPi + H+ + CDP-1,2-ditetradec-7-enoylglycerol  (cytosol)
   Genes: BMUR_RS12955

70. 1-octadecanoyl-sn-glycerol 3-phosphate O-acyltransferase (n-C18:0), EC 2.3.1.51
   2 H+ + Octadecanoyl-ACP + 1-octadecanoyl-sn-glycerol 3-phosphate => ACP + 1,2-dioctadecanoyl-sn-glycerol 3-phosphate  (cytosol)
   Genes: BMUR_RS13160

71. CDP-diacylglycerol synthetase (n-C18:0), EC 2.7.7.41
   CTP + 1,2-dioctadecanoyl-sn-glycerol 3-phosphate <=> PPi + H+ + CDP-1,2-dioctadecanoylglycerol  (cytosol)
   Genes: BMUR_RS12955

72. Lysophospholipase L2 (2-acylglycerophosphoglycerol, n-C14:1), EC 3.1.1.5
   H2O + 2-Acyl-sn-glycero-3-phosphoglycerol tetradec-7-enoyl => H+ + Glycerophosphoglycerol + tetradecenoate  (cytosol)
   Genes: BMUR_RS09115

73. Lysophospholipase L2 (2-acylglycerophosphoethanolamine, n-C14:1), EC 3.1.1.5
   H2O + 2-Acyl-sn-glycero-3-phosphoethanolamine tetradec-7-enoyl => H+ + Glycerophosphoethanolamine + tetradecenoate  (cytosol)
   Genes: BMUR_RS09115

74. Lysophospholipase L1 (2-acylglycerophosphoethanolamine, n-C18:0) (periplasm), EC 3.1.1.5
   H2O + H+ + L-2-Lysophosphatidylethanolamine => Glycerophosphoethanolamine + ocdca  (cytosol)
   Genes: BMUR_RS09115

75. Lysophospholipase L2 (2-acylglycerophosphotidate, n-C14:1), EC 3.1.1.5
   H2O + 2-tetradec-7-enoyl-sn-glycerol 3-phosphate => 2 H+ + Glycerol-3-phosphate + tetradecenoate  (cytosol)
   Genes: BMUR_RS09115

Genes: BMUR_RS09115, BMUR_RS13160, BMUR_RS12955, BMUR_RS00420, BMUR_RS07130, BMUR_RS08695, BMUR_RS14080

Subsystem: Glycerophospholipid metabolism